A KEGG organism pathway
Organism: Virgibacillus sp. SK37 (Prokaryotes > Bacteria > Bacilli > Virgibacillus)
The steps and any description are KEGG's general ones. This genome's genes are matched to them by orthology.

## Reactions
* Succinate + Quinone => Fumarate + Hydroquinone. Quinone + Succinate <=> Hydroquinone + Fumarate (R02164, EC 1.3.5.1). Catalysed by succinate dehydrogenase flavoprotein subunit: sdhA (X953_08975); succinate dehydrogenase iron-sulfur subunit: X953_08980; succinate dehydrogenase cytochrome b subunit: X953_08970.

## Other genes on the map
* X953_13390: NADH dehydrogenase [K03885; EC 1.6.5.9]
* X953_13000: NADH dehydrogenase [K03885; EC 1.6.5.9]
* X953_18180: NADH dehydrogenase [K03885; EC 1.6.5.9]
* X953_10925: menaquinol-cytochrome C reductase iron-sulfur subunit [K03886; EC 7.1.1.8]
* X953_10930: cytochrome B6 [K03887; EC 7.1.1.8]
* X953_10935: cytochrome CBB3 [K03888; EC 7.1.1.8]
* X953_03665: protoheme IX farnesyltransferase [K02257; EC 2.5.1.141]
* X953_03715: protoheme IX farnesyltransferase [K02257; EC 2.5.1.141]
* X953_12550: protoheme IX farnesyltransferase [K02257; EC 2.5.1.141]
* X953_12530: cytochrome B6 [K02277; EC 7.1.1.9]
* X953_12535: cytochrome B oxidoreductase [K02276; EC 7.1.1.9]
* X953_12540: cytochrome C oxidase [K02274; EC 7.1.1.9]
* X953_14945: cytochrome C oxidase [K02274; EC 7.1.1.9]
* X953_05315: cytochrome C [K02274; EC 7.1.1.9]
* X953_11110: cytochrome C [K02274; EC 7.1.1.9]
* X953_12545: cytochrome B [K02275; EC 7.1.1.9]
* X953_14940: cytochrome B [K02275; EC 7.1.1.9]
* X953_05310: cytochrome B5 [K02275; EC 7.1.1.9]
* X953_11115: cytochrome B5 [K02275; EC 7.1.1.9]
* X953_12555: heme A synthase [K02259; EC 1.17.99.9]
* X953_03680: cytochrome aa3 quinol oxidase polypeptide IV [K02829; EC 7.1.1.5]
* X953_03685: cytochrome O ubiquinol oxidase [K02828; EC 7.1.1.5]
* X953_03690: quinol oxidase subunit 1 [K02827; EC 7.1.1.5]
* X953_03695: quinol oxidase subunit 2 [K02826; EC 7.1.1.5]
* X953_01955: cytochrome D ubiquinol oxidase subunit I [K00425; EC 7.1.1.7]
* X953_01960: cytochrome D ubiquinol oxidase subunit II [K00426; EC 7.1.1.7]
* X953_17285: F0F1 ATP synthase subunit alpha [K02111; EC 7.1.2.2, 7.2.2.1]
* X953_17275: F0F1 ATP synthase subunit beta [K02112; EC 7.1.2.2, 7.2.2.1]
* X953_17280: F0F1 ATP synthase subunit gamma [K02115]
* X953_17290: F0F1 ATP synthase subunit delta [K02113]
* X953_17270: F0F1 ATP synthase subunit epsilon [K02114]
* X953_17305: ATP synthase subunit A [K02108]
* X953_17295: F0F1 ATP synthase subunit B [K02109]
* X953_17300: F0F1 ATP synthase subunit C [K02110]
* X953_04295: pyrophosphatase [K15986; EC 3.6.1.1]
* X953_13970: pyrophosphatase [K06019; EC 3.6.1.1]

This pathway is Oxidative phosphorylation - Virgibacillus sp. SK37.
KEGG pathway vir00190
Class: Metabolism > Energy metabolism

## Modules complete in this genome
* Cytochrome bc1 complex respiratory unit (M00151)
* Cytochrome c oxidase, prokaryotes (M00155)
* Cytochrome aa3-600 menaquinol oxidase (M00416)
* F-type ATPase, prokaryotes and chloroplasts (M00157)
